One subsystem of AGORA2 Streptococcus pneumoniae 7533 05, a genome-scale metabolic model of Streptococcus pneumoniae 7533 05, version 2.01: 53 reactions and 23 genes.

reaction | equation | compartment | EC | gene rule | PMID
Adenylate Kinase | AMP + ATP ⇌ 2 ADP | cytosol | 2.7.4.3 | 760872.3.243_17.peg | -
adenylate kinase (Inorganic triphosphate) | AMP + triphosphate(5-) ⇌ ADP + Diphosphate | cytosol | 2.7.4.3 | CN20_RS04720 | -
Adentylate Kinase (GTP) | AMP + GTP ⇌ ADP + GDP | cytosol | 2.7.4.10, 2.7.4.4 | 760872.3.243_17.peg | -
Adenylate Cyclase | ATP → 3,5-cyclic AMP(1-) + Diphosphate | cytosol | 4.6.1.1 | CN20_RS08530 or CN20_RS08530 | -
ADPribose Diphosphatase | ADPribose + H2O → AMP + 2 H+ + alpha-D-Ribose 5-phosphate | cytosol | 3.6.1.13 | CN20_RS08010 | -
3, 5-Bisphosphate Nucleotidase | H2O + adenosine 3,5-bismonophosphate(4-) → AMP + phosphate | cytosol | 3.1.3.7, 3.1.3.97 | - | -
ATPcytidine 5-Phosphotransferase | ATP + Cytidine → ADP + CMP + H+ | cytosol | 2.7.1.213, 2.7.1.48 | CN20_RS08970 | -
cytidine kinase (GTP) | Cytidine + GTP → CMP + GDP + H+ | cytosol | 2.7.1.213, 2.7.1.48 | CN20_RS08970 | -
Cytidylate Kinase (CMP) | ATP + CMP ⇌ ADP + CDP | cytosol | 2.7.4.14, 2.7.4.25 | CN20_RS10555 | -
adenylate kinase (CTP) | AMP + CTP ⇌ ADP + CDP | cytosol | - | 760872.3.243_17.peg | -
Nucleoside-Diphosphate Kinase (ATP:CDP) | ATP + CDP ⇌ ADP + CTP | cytosol | 2.7.4.6 | CN20_RS12400 | -
ribonucleoside-triphosphate reductase (CTP) | CTP + Reduced thioredoxin → dCTP + H2O + Oxidized thioredoxin | cytosol | 1.17.4.2 | CN20_RS04585 | -
adenylate kinase (dCTP) | AMP + dCTP ⇌ ADP + dCDP | cytosol | - | 760872.3.243_17.peg | -
Cytidylate Kinase (dCMP) | ATP + dCMP ⇌ ADP + dCDP | cytosol | 2.7.4.13, 2.7.4.14, 2.7.4.25 | CN20_RS10555 | -
Nucleoside-Diphosphate Kinase (ATP:dCDP) | ATP + dCDP ⇌ ADP + dCTP | cytosol | 2.7.4.6 | CN20_RS12400 | -
Ribonucleoside-Diphosphate Reductase (CDP) | CDP + Reduced thioredoxin → dCDP + H2O + Oxidized thioredoxin | cytosol | 1.17.4.1 | CN20_RS04395 and CN20_RS08835 and CN20_RS08840 | -
Deoxyguanylate Kinase (dGMP:ATP) | ATP + dGMP ⇌ ADP + dGDP | cytosol | 2.7.4.12, 2.7.4.13, 2.7.4.8 | CN20_RS11180 | -
adenylate kinase (dGTP) | AMP + dGTP ⇌ ADP + dGDP | cytosol | - | 760872.3.243_17.peg | -
Nucleoside-Diphosphate Kinase (ATP:dGDP) | ATP + dGDP ⇌ ADP + dGTP | cytosol | 2.7.4.6 | CN20_RS12400 | -
Deoxyuridine Kinase (ATP:Deoxyuridine) | ATP + Deoxyuridine → ADP + dUMP + H+ | cytosol | 2.7.1.145, 2.7.1.21 | CN20_RS08190 | -
Thymidylate Synthase | dUMP + 5,10-Methylenetetrahydrofolate → 7,8-Dihydrofolate + dTMP | cytosol | 2.1.1.45 | 760872.3.651_20.peg | -
DTMP Kinase | ATP + dTMP → ADP + dTDP | cytosol | 2.7.4.12, 2.7.4.13, 2.7.4.9 | CN20_RS07775 | -
adenylate kinase (dTTP) | AMP + dTTP ⇌ ADP + dTDP | cytosol | - | 760872.3.243_17.peg | -
Nucleoside-Diphosphate Kinase (ATP:dTDP) | ATP + dTDP ⇌ ADP + dTTP | cytosol | 2.7.4.6 | CN20_RS12400 | -
Deoxyuridine Phosphorylase | Deoxyuridine + phosphate ⇌ 2-Deoxy-D-ribose 1-phosphate + uracil | cytosol | 2.4.2.1, 2.4.2.2, 2.4.2.3, 2.4.2.4 | CN20_RS07290 or CN20_RS07270 | -
Nucleoside-Diphosphate Kinase (ATP:GDP) | ATP + GDP ⇌ ADP + GTP | cytosol | 2.7.4.6 | CN20_RS12400 | -
Nucleoside-Diphosphate Kinase (ATP:UDP) | ATP + UDP ⇌ ADP + UTP | cytosol | 2.7.4.6 | 760872.3.1873_16.peg | -
CTP Synthase (NH3) | ATP + Ammonium + UTP → ADP + CTP + 2 H+ + phosphate | cytosol | 6.3.4.2 | CN20_RS05835 | -
UTPcytidine 5-phosphotransferase | Cytidine + UTP → CMP + H+ + UDP | cytosol | 2.7.1.48 | CN20_RS08970 | -
ribonucleoside-triphosphate reductase (UTP) | Reduced thioredoxin + UTP → dUTP + H2O + Oxidized thioredoxin | cytosol | 1.17.4.2 | CN20_RS04585 | -
adenylate kinase (dUTP) | AMP + dUTP ⇌ ADP + dUDP | cytosol | - | 760872.3.243_17.peg | -
Nucleoside-Diphosphate Kinase (ATP:dUDP) | ATP + dUDP ⇌ ADP + dUTP | cytosol | 2.7.4.6 | CN20_RS12400 | -
Uridine triphosphate:AMP phosphotransferase | AMP + UTP ⇌ ADP + UDP | cytosol | 2.7.4.10 | 760872.3.243_17.peg | -
Purine-Nucleoside Phosphorylase (Adenosine) | Adenosine + phosphate ⇌ Adenine + alpha-D-Ribose 1-phosphate | cytosol | 2.4.2.1 | CN20_RS07290 or CN20_RS07270 | -
Purine-Nucleoside Phosphorylase (Xanthosine) | phosphate + xanthosine ⇌ alpha-D-Ribose 1-phosphate + Xanthine | cytosol | 2.4.2.-, 2.4.2.1 | CN20_RS07270 or CN20_RS07290 | -
Ribonucleoside-Diphosphate Reductase (ADP) | ADP + Reduced thioredoxin → dADP + H2O + Oxidized thioredoxin | cytosol | 1.17.4.1 | CN20_RS08835 and CN20_RS08840 and CN20_RS04395 | -
adenylate kinase (dATP) | AMP + dATP ⇌ ADP + dADP | cytosol | - | 760872.3.243_17.peg | -
guanylate kinase (GMPdATP) | dATP + GMP ⇌ dADP + GDP | cytosol | 2.7.4.8 | CN20_RS11180 | -
Nucleoside-Diphosphate Kinase (ATP:dADP) | ATP + dADP ⇌ ADP + dATP | cytosol | 2.7.4.6 | CN20_RS12400 | -
ATP:AMP Phosphotransferase Ec:2.7.4.11 | ATP + dAMP(2-) ⇌ ADP + dADP | cytosol | 2.7.4.11 | CN20_RS04720 | -
Ribonucleoside-Diphosphate Reductase (GDP) | GDP + Reduced thioredoxin → dGDP + H2O + Oxidized thioredoxin | cytosol | 1.17.4.1 | CN20_RS08840 and CN20_RS08835 and CN20_RS04395 | -
Ribonucleoside-Diphosphate Reductase (UDP) | Reduced thioredoxin + UDP → dUDP + H2O + Oxidized thioredoxin | cytosol | 1.17.4.1 | CN20_RS04395 and CN20_RS08840 and CN20_RS08835 | -
ribonucleoside-triphosphate reductase (ATP) | ATP + Reduced thioredoxin → dATP + H2O + Oxidized thioredoxin | cytosol | 1.17.4.2 | CN20_RS04585 | -
ribonucleoside-triphosphate reductase (GTP) | GTP + Reduced thioredoxin → dGTP + H2O + Oxidized thioredoxin | cytosol | 1.17.4.2 | CN20_RS04585 | -
Thymidine Kinase (ATP:Thymidine) | ATP + Thymidine → ADP + dTMP + H+ | cytosol | 2.7.1.145, 2.7.1.21 | CN20_RS08190 | -
uridylate kinase (UMP) | ATP + UMP → ADP + UDP | cytosol | 2.7.4.22 | - | -
Adenylosuccinate Synthase | L-aspartate + GTP + IMP → N6-(1,2-Dicarboxyethyl)-AMP + GDP + 2 H+ + phosphate | cytosol | 6.3.4.4 | 760872.3.22.peg | -
ITPcytidine 5-phosphotransferase | Cytidine + ITP(3-) → CMP + H+ + IDP(3-) | cytosol | 2.7.4.14 | CN20_RS10555 | -
Nucleoside-Diphosphate Kinase (ATP:IDP) | ATP + IDP(3-) ⇌ ADP + ITP(3-) | cytosol | 2.7.4.6 | CN20_RS12400 | -
Guanylate Kinase (GMP:ATP) | ATP + GMP ⇌ ADP + GDP | cytosol | 2.7.4.8 | CN20_RS11180 | -
GMP Reductase | GMP + 2 H+ + NADPH → IMP + NADP+ + Ammonium | cytosol | 1.7.1.7 | 760872.3.1187.peg | -
IMP Dehydrogenase | H2O + IMP + NAD+ → H+ + NADH + Xanthosine 5-phosphate | cytosol | 1.1.1.205 | 760872.3.1336_19.peg | -
GMP Synthase | ATP + L-glutamine + H2O + Xanthosine 5-phosphate → AMP + L-glutamate + GMP + 2 H+ + Diphosphate | cytosol | 6.3.5.2 | 760872.3.2155_17.peg | -

Genes: 760872.3.243_17.peg, CN20_RS04720, CN20_RS08530, CN20_RS08010, 760872.3.22.peg, CN20_RS05835, CN20_RS08970, CN20_RS10555, CN20_RS11180, CN20_RS07775, CN20_RS08190, CN20_RS07290, CN20_RS07270, 760872.3.1187.peg, 760872.3.2155_17.peg, 760872.3.1336_19.peg, CN20_RS12400, 760872.3.1873_16.peg, CN20_RS08835, CN20_RS08840, CN20_RS04395, CN20_RS04585, 760872.3.651_20.peg

Subsystem: Nucleotide interconversion